ecModel (SysBioChalmers/EnzymeConstrained_humanModels): Glycosphingolipid metabolism
Organism: Homo sapiens
112 reactions and 46 genes.

1. (arm) (arm_HMR_0787)
   glucosylceramide pool + H2O => pmet_HMR_0787  (lysosome)
   Genes: GBA1 or SAPCD1

2. (No1) (HMR_0787No1)
   7.9365e-06 prot_P04062 [extracellular] + pmet_HMR_0787 [lysosome] => ceramide pool [lysosome] + glucose [lysosome]
   Genes: GBA1

3. (No2) (HMR_0787No2)
   pmet_HMR_0787 [lysosome] + 7.9365e-06 prot_Q5SSQ6 [extracellular] => ceramide pool [lysosome] + glucose [lysosome]
   Genes: SAPCD1

4. (No1) (HMR_0794No1)
   dehydroepiandrosterone sulfate [cytosol] + H2O [cytosol] + 4.2867e-05 prot_P08842 [extracellular] => dehydroepiandrosterone [cytosol] + H+ [cytosol] + sulfate [cytosol]
   Genes: STS

5. (arm) (arm_HMR_0797)
   H2O + SM pool => pmet_HMR_0797  (lysosome)
   Genes: SMPD3 or SMPD2 or SMPD4 or SMPD1

6. (No1) (HMR_0797No1)
   6.193e-07 prot_Q9NY59 [extracellular] + pmet_HMR_0797 [lysosome] => ceramide pool [lysosome] + H+ [lysosome] + phosphocholine [lysosome]
   Genes: SMPD3

7. (No2) (HMR_0797No2)
   6.193e-07 prot_O60906 [extracellular] + pmet_HMR_0797 [lysosome] => ceramide pool [lysosome] + H+ [lysosome] + phosphocholine [lysosome]
   Genes: SMPD2

8. (No3) (HMR_0797No3)
   6.193e-07 prot_Q9NXE4 [extracellular] + pmet_HMR_0797 [lysosome] => ceramide pool [lysosome] + H+ [lysosome] + phosphocholine [lysosome]
   Genes: SMPD4

9. (No4) (HMR_0797No4)
   6.193e-07 prot_P17405 [extracellular] + pmet_HMR_0797 [lysosome] => ceramide pool [lysosome] + H+ [lysosome] + phosphocholine [lysosome]
   Genes: SMPD1

10. (arm) (arm_HMR_0808)
   globoside + H2O => pmet_HMR_0808  (lysosome)
   Genes: HEXB or HEXD or HEXA

11. (No1) (HMR_0808No1)
   2.0032e-07 prot_P07686 [extracellular] + pmet_HMR_0808 [lysosome] => globotriaosylceramide [lysosome] + N-acetylgalactosamine [lysosome]
   Genes: HEXB

12. (arm) (arm_HMR_0804)
   globotriaosylceramide + H2O => pmet_HMR_0804  (lysosome)
   Genes: HEXB or HEXD or HEXA

13. (No1) (HMR_0804No1)
   2.0032e-07 prot_P07686 [extracellular] + pmet_HMR_0804 [lysosome] => galactose [lysosome] + LacCer pool [lysosome]
   Genes: HEXB

14. (No2) (HMR_0804No2)
   2.0032e-07 prot_Q8WVB3 [extracellular] + pmet_HMR_0804 [lysosome] => galactose [lysosome] + LacCer pool [lysosome]
   Genes: HEXD

15. (No3) (HMR_0804No3)
   2.0032e-07 prot_P06865 [extracellular] + pmet_HMR_0804 [lysosome] => galactose [lysosome] + LacCer pool [lysosome]
   Genes: HEXA

16. (No2) (HMR_0808No2)
   2.0032e-07 prot_Q8WVB3 [extracellular] + pmet_HMR_0808 [lysosome] => globotriaosylceramide [lysosome] + N-acetylgalactosamine [lysosome]
   Genes: HEXD

17. (No3) (HMR_0808No3)
   2.0032e-07 prot_P06865 [extracellular] + pmet_HMR_0808 [lysosome] => globotriaosylceramide [lysosome] + N-acetylgalactosamine [lysosome]
   Genes: HEXA

18. (No1) (HMR_0832No1)
   GM1 [lysosome] + H2O [lysosome] + 1.6276e-06 prot_P09848 [extracellular] + 1.6276e-06 prot_P16278 [extracellular] + 1.6276e-06 prot_Q6UWU2 [extracellular] + 1.6276e-06 prot_Q6ZT21 [extracellular] => galactose [lysosome] + GM2 [lysosome]
   Genes: LCT and GLB1L and GLB1 and TMPPE

19. HMR 0835 (HMR_0835)
   GM2 + GM2A => GM2A-GM2  (lysosome)
   Genes: GM2A

20. (arm) (arm_HMR_0836)
   GM2A-GM2 + H2O => pmet_HMR_0836  (lysosome)
   Genes: HEXB or HEXD or HEXA

21. (No1) (HMR_0836No1)
   2.0032e-07 prot_P07686 [extracellular] + pmet_HMR_0836 [lysosome] => GM2A [lysosome] + GM3 [lysosome] + N-acetylgalactosamine [lysosome]
   Genes: HEXB

22. (arm) (arm_HMR_0826)
   GM3 + H2O => pmet_HMR_0826  (lysosome)
   Genes: NEU3 or NEU1

23. (No1) (HMR_0826No1)
   1.2077e-05 prot_Q9UQ49 [extracellular] + pmet_HMR_0826 [lysosome] => LacCer pool [lysosome] + N-acetylneuraminate [lysosome]
   Genes: NEU3

24. (No2) (HMR_0826No2)
   1.2077e-05 prot_Q99519 [extracellular] + pmet_HMR_0826 [lysosome] => LacCer pool [lysosome] + N-acetylneuraminate [lysosome]
   Genes: NEU1

25. (No2) (HMR_0836No2)
   2.0032e-07 prot_Q8WVB3 [extracellular] + pmet_HMR_0836 [lysosome] => GM2A [lysosome] + GM3 [lysosome] + N-acetylgalactosamine [lysosome]
   Genes: HEXD

26. (No3) (HMR_0836No3)
   2.0032e-07 prot_P06865 [extracellular] + pmet_HMR_0836 [lysosome] => GM2A [lysosome] + GM3 [lysosome] + N-acetylgalactosamine [lysosome]
   Genes: HEXA

27. (No1) (HMR_0919No1)
   ceramide pool [cytosol] + UDP-galactose [cytosol] + 0.015246 prot_Q16880 [extracellular] => D-galactosyl-N-acylsphingosine [cytosol] + H+ [cytosol] + UDP [cytosol]
   Genes: UGT8

28. (arm) (arm_HMR_0924)
   D-galactosyl-N-acylsphingosine + UDP-galactose => pmet_HMR_0924  (cytosol)
   Genes: GLT8D1 or B4GALT7 or PIGV or PIGB or POMGNT1 or B4GALT1 or UGGT2 or GALNT7 or B4GALT2 or B4GALT4 or STT3A or UGGT1 or PIGM or OGT or B4GALT5 or B4GALT3 or B3GALNT2 or POGLUT1 or STT3B or MGAT5B or B3GNT2 or POFUT3 or B4GALNT4 or ENSG00000189366 or POFUT4 or B3GNT9

29. (No1) (HMR_0924No1)
   5.4616e-08 prot_Q68CQ7 [extracellular] + pmet_HMR_0924 [cytosol] => digalactosylceramide [cytosol] + H+ [cytosol] + UDP [cytosol]
   Genes: GLT8D1

30. (No2) (HMR_0924No2)
   5.4616e-08 prot_Q9UBV7 [extracellular] + pmet_HMR_0924 [cytosol] => digalactosylceramide [cytosol] + H+ [cytosol] + UDP [cytosol]
   Genes: B4GALT7

31. (No3) (HMR_0924No3)
   5.4616e-08 prot_Q9NUD9 [extracellular] + pmet_HMR_0924 [cytosol] => digalactosylceramide [cytosol] + H+ [cytosol] + UDP [cytosol]
   Genes: PIGV

32. (No4) (HMR_0924No4)
   5.4616e-08 prot_Q92521 [extracellular] + pmet_HMR_0924 [cytosol] => digalactosylceramide [cytosol] + H+ [cytosol] + UDP [cytosol]
   Genes: PIGB

33. (No5) (HMR_0924No5)
   5.4616e-08 prot_Q8WZA1 [extracellular] + pmet_HMR_0924 [cytosol] => digalactosylceramide [cytosol] + H+ [cytosol] + UDP [cytosol]
   Genes: POMGNT1

34. (No6) (HMR_0924No6)
   5.4616e-08 prot_P15291 [extracellular] + pmet_HMR_0924 [cytosol] => digalactosylceramide [cytosol] + H+ [cytosol] + UDP [cytosol]
   Genes: B4GALT1

35. (No7) (HMR_0924No7)
   5.4616e-08 prot_Q9NYU1 [extracellular] + pmet_HMR_0924 [cytosol] => digalactosylceramide [cytosol] + H+ [cytosol] + UDP [cytosol]
   Genes: UGGT2

36. (No8) (HMR_0924No8)
   5.4616e-08 prot_Q86SF2 [extracellular] + pmet_HMR_0924 [cytosol] => digalactosylceramide [cytosol] + H+ [cytosol] + UDP [cytosol]
   Genes: GALNT7

37. (No9) (HMR_0924No9)
   5.4616e-08 prot_O60909 [extracellular] + pmet_HMR_0924 [cytosol] => digalactosylceramide [cytosol] + H+ [cytosol] + UDP [cytosol]
   Genes: B4GALT2

38. (No10) (HMR_0924No10)
   7.716e-05 prot_O60513 [extracellular] + pmet_HMR_0924 [cytosol] => digalactosylceramide [cytosol] + H+ [cytosol] + UDP [cytosol]
   Genes: B4GALT4

39. (No11) (HMR_0924No11)
   0.024172 prot_P46977 [extracellular] + pmet_HMR_0924 [cytosol] => digalactosylceramide [cytosol] + H+ [cytosol] + UDP [cytosol]
   Genes: STT3A

40. (No12) (HMR_0924No12)
   5.4616e-08 prot_Q9NYU2 [extracellular] + pmet_HMR_0924 [cytosol] => digalactosylceramide [cytosol] + H+ [cytosol] + UDP [cytosol]
   Genes: UGGT1

41. (No13) (HMR_0924No13)
   5.4616e-08 prot_Q9H3S5 [extracellular] + pmet_HMR_0924 [cytosol] => digalactosylceramide [cytosol] + H+ [cytosol] + UDP [cytosol]
   Genes: PIGM

42. (No14) (HMR_0924No14)
   0.00011201 prot_O15294 [extracellular] + pmet_HMR_0924 [cytosol] => digalactosylceramide [cytosol] + H+ [cytosol] + UDP [cytosol]
   Genes: OGT

43. (No15) (HMR_0924No15)
   5.4616e-08 prot_O43286 [extracellular] + pmet_HMR_0924 [cytosol] => digalactosylceramide [cytosol] + H+ [cytosol] + UDP [cytosol]
   Genes: B4GALT5

44. (No16) (HMR_0924No16)
   5.4616e-08 prot_O60512 [extracellular] + pmet_HMR_0924 [cytosol] => digalactosylceramide [cytosol] + H+ [cytosol] + UDP [cytosol]
   Genes: B4GALT3

45. (No17) (HMR_0924No17)
   5.4616e-08 prot_Q8NCR0 [extracellular] + pmet_HMR_0924 [cytosol] => digalactosylceramide [cytosol] + H+ [cytosol] + UDP [cytosol]
   Genes: B3GALNT2

46. (No18) (HMR_0924No18)
   0.0076523 prot_Q8NBL1 [extracellular] + pmet_HMR_0924 [cytosol] => digalactosylceramide [cytosol] + H+ [cytosol] + UDP [cytosol]
   Genes: POGLUT1

47. (No19) (HMR_0924No19)
   0.024172 prot_Q8TCJ2 [extracellular] + pmet_HMR_0924 [cytosol] => digalactosylceramide [cytosol] + H+ [cytosol] + UDP [cytosol]
   Genes: STT3B

48. (No20) (HMR_0924No20)
   1.3774e-06 prot_Q3V5L5 [extracellular] + pmet_HMR_0924 [cytosol] => digalactosylceramide [cytosol] + H+ [cytosol] + UDP [cytosol]
   Genes: MGAT5B

49. (No21) (HMR_0924No21)
   0.0015694 prot_Q9NY97 [extracellular] + pmet_HMR_0924 [cytosol] => digalactosylceramide [cytosol] + H+ [cytosol] + UDP [cytosol]
   Genes: B3GNT2

50. (No22) (HMR_0924No22)
   5.4616e-08 prot_Q6P4F1 [extracellular] + pmet_HMR_0924 [cytosol] => digalactosylceramide [cytosol] + H+ [cytosol] + UDP [cytosol]
   Genes: POFUT3

51. (No23) (HMR_0924No23)
   5.4616e-08 prot_Q76KP1 [extracellular] + pmet_HMR_0924 [cytosol] => digalactosylceramide [cytosol] + H+ [cytosol] + UDP [cytosol]
   Genes: B4GALNT4

52. (No24) (HMR_0924No24)
   5.4616e-08 prot_Q6GMV1 [extracellular] + pmet_HMR_0924 [cytosol] => digalactosylceramide [cytosol] + H+ [cytosol] + UDP [cytosol]
   Genes: ENSG00000189366

53. (No25) (HMR_0924No25)
   5.4616e-08 prot_Q495W5 [extracellular] + pmet_HMR_0924 [cytosol] => digalactosylceramide [cytosol] + H+ [cytosol] + UDP [cytosol]
   Genes: POFUT4

54. (No26) (HMR_0924No26)
   5.4616e-08 prot_Q6UX72 [extracellular] + pmet_HMR_0924 [cytosol] => digalactosylceramide [cytosol] + H+ [cytosol] + UDP [cytosol]
   Genes: B3GNT9

55. (No1) (HMR_0920No1)
   ceramide pool [Golgi apparatus] + UDP-galactose [Golgi apparatus] + 0.015246 prot_Q16880 [extracellular] => D-galactosyl-N-acylsphingosine [Golgi apparatus] + H+ [Golgi apparatus] + UDP [Golgi apparatus]
   Genes: UGT8

56. (arm) (arm_HMR_0925)
   D-galactosyl-N-acylsphingosine + UDP-galactose => pmet_HMR_0925  (Golgi apparatus)
   Genes: GLT8D1 or B4GALT7 or PIGV or PIGB or POMGNT1 or B4GALT1 or UGGT2 or GALNT7 or B4GALT2 or B4GALT4 or STT3A or UGGT1 or PIGM or OGT or B4GALT5 or B4GALT3 or B3GALNT2 or POGLUT1 or STT3B or MGAT5B or B3GNT2 or POFUT3 or B4GALNT4 or ENSG00000189366 or POFUT4 or B3GNT9

57. (No1) (HMR_0925No1)
   5.4616e-08 prot_Q68CQ7 [extracellular] + pmet_HMR_0925 [Golgi apparatus] => digalactosylceramide [Golgi apparatus] + H+ [Golgi apparatus] + UDP [Golgi apparatus]
   Genes: GLT8D1

58. (No2) (HMR_0925No2)
   5.4616e-08 prot_Q9UBV7 [extracellular] + pmet_HMR_0925 [Golgi apparatus] => digalactosylceramide [Golgi apparatus] + H+ [Golgi apparatus] + UDP [Golgi apparatus]
   Genes: B4GALT7

59. (No3) (HMR_0925No3)
   5.4616e-08 prot_Q9NUD9 [extracellular] + pmet_HMR_0925 [Golgi apparatus] => digalactosylceramide [Golgi apparatus] + H+ [Golgi apparatus] + UDP [Golgi apparatus]
   Genes: PIGV

60. (No4) (HMR_0925No4)
   5.4616e-08 prot_Q92521 [extracellular] + pmet_HMR_0925 [Golgi apparatus] => digalactosylceramide [Golgi apparatus] + H+ [Golgi apparatus] + UDP [Golgi apparatus]
   Genes: PIGB

61. (No5) (HMR_0925No5)
   5.4616e-08 prot_Q8WZA1 [extracellular] + pmet_HMR_0925 [Golgi apparatus] => digalactosylceramide [Golgi apparatus] + H+ [Golgi apparatus] + UDP [Golgi apparatus]
   Genes: POMGNT1

62. (No6) (HMR_0925No6)
   5.4616e-08 prot_P15291 [extracellular] + pmet_HMR_0925 [Golgi apparatus] => digalactosylceramide [Golgi apparatus] + H+ [Golgi apparatus] + UDP [Golgi apparatus]
   Genes: B4GALT1

63. (No7) (HMR_0925No7)
   5.4616e-08 prot_Q9NYU1 [extracellular] + pmet_HMR_0925 [Golgi apparatus] => digalactosylceramide [Golgi apparatus] + H+ [Golgi apparatus] + UDP [Golgi apparatus]
   Genes: UGGT2

64. (No8) (HMR_0925No8)
   5.4616e-08 prot_Q86SF2 [extracellular] + pmet_HMR_0925 [Golgi apparatus] => digalactosylceramide [Golgi apparatus] + H+ [Golgi apparatus] + UDP [Golgi apparatus]
   Genes: GALNT7

65. (No9) (HMR_0925No9)
   5.4616e-08 prot_O60909 [extracellular] + pmet_HMR_0925 [Golgi apparatus] => digalactosylceramide [Golgi apparatus] + H+ [Golgi apparatus] + UDP [Golgi apparatus]
   Genes: B4GALT2

66. (No10) (HMR_0925No10)
   7.716e-05 prot_O60513 [extracellular] + pmet_HMR_0925 [Golgi apparatus] => digalactosylceramide [Golgi apparatus] + H+ [Golgi apparatus] + UDP [Golgi apparatus]
   Genes: B4GALT4

67. (No11) (HMR_0925No11)
   0.024172 prot_P46977 [extracellular] + pmet_HMR_0925 [Golgi apparatus] => digalactosylceramide [Golgi apparatus] + H+ [Golgi apparatus] + UDP [Golgi apparatus]
   Genes: STT3A

68. (No12) (HMR_0925No12)
   5.4616e-08 prot_Q9NYU2 [extracellular] + pmet_HMR_0925 [Golgi apparatus] => digalactosylceramide [Golgi apparatus] + H+ [Golgi apparatus] + UDP [Golgi apparatus]
   Genes: UGGT1

69. (No13) (HMR_0925No13)
   5.4616e-08 prot_Q9H3S5 [extracellular] + pmet_HMR_0925 [Golgi apparatus] => digalactosylceramide [Golgi apparatus] + H+ [Golgi apparatus] + UDP [Golgi apparatus]
   Genes: PIGM

70. (No14) (HMR_0925No14)
   0.00011201 prot_O15294 [extracellular] + pmet_HMR_0925 [Golgi apparatus] => digalactosylceramide [Golgi apparatus] + H+ [Golgi apparatus] + UDP [Golgi apparatus]
   Genes: OGT

71. (No15) (HMR_0925No15)
   5.4616e-08 prot_O43286 [extracellular] + pmet_HMR_0925 [Golgi apparatus] => digalactosylceramide [Golgi apparatus] + H+ [Golgi apparatus] + UDP [Golgi apparatus]
   Genes: B4GALT5

72. (No16) (HMR_0925No16)
   5.4616e-08 prot_O60512 [extracellular] + pmet_HMR_0925 [Golgi apparatus] => digalactosylceramide [Golgi apparatus] + H+ [Golgi apparatus] + UDP [Golgi apparatus]
   Genes: B4GALT3

73. (No17) (HMR_0925No17)
   5.4616e-08 prot_Q8NCR0 [extracellular] + pmet_HMR_0925 [Golgi apparatus] => digalactosylceramide [Golgi apparatus] + H+ [Golgi apparatus] + UDP [Golgi apparatus]
   Genes: B3GALNT2

74. (No18) (HMR_0925No18)
   0.0076523 prot_Q8NBL1 [extracellular] + pmet_HMR_0925 [Golgi apparatus] => digalactosylceramide [Golgi apparatus] + H+ [Golgi apparatus] + UDP [Golgi apparatus]
   Genes: POGLUT1

75. (No19) (HMR_0925No19)
   0.024172 prot_Q8TCJ2 [extracellular] + pmet_HMR_0925 [Golgi apparatus] => digalactosylceramide [Golgi apparatus] + H+ [Golgi apparatus] + UDP [Golgi apparatus]
   Genes: STT3B

76. (No20) (HMR_0925No20)
   1.3774e-06 prot_Q3V5L5 [extracellular] + pmet_HMR_0925 [Golgi apparatus] => digalactosylceramide [Golgi apparatus] + H+ [Golgi apparatus] + UDP [Golgi apparatus]
   Genes: MGAT5B

77. (No21) (HMR_0925No21)
   0.0015694 prot_Q9NY97 [extracellular] + pmet_HMR_0925 [Golgi apparatus] => digalactosylceramide [Golgi apparatus] + H+ [Golgi apparatus] + UDP [Golgi apparatus]
   Genes: B3GNT2

78. (No22) (HMR_0925No22)
   5.4616e-08 prot_Q6P4F1 [extracellular] + pmet_HMR_0925 [Golgi apparatus] => digalactosylceramide [Golgi apparatus] + H+ [Golgi apparatus] + UDP [Golgi apparatus]
   Genes: POFUT3

79. (No23) (HMR_0925No23)
   5.4616e-08 prot_Q76KP1 [extracellular] + pmet_HMR_0925 [Golgi apparatus] => digalactosylceramide [Golgi apparatus] + H+ [Golgi apparatus] + UDP [Golgi apparatus]
   Genes: B4GALNT4

80. (No24) (HMR_0925No24)
   5.4616e-08 prot_Q6GMV1 [extracellular] + pmet_HMR_0925 [Golgi apparatus] => digalactosylceramide [Golgi apparatus] + H+ [Golgi apparatus] + UDP [Golgi apparatus]
   Genes: ENSG00000189366

81. (No25) (HMR_0925No25)
   5.4616e-08 prot_Q495W5 [extracellular] + pmet_HMR_0925 [Golgi apparatus] => digalactosylceramide [Golgi apparatus] + H+ [Golgi apparatus] + UDP [Golgi apparatus]
   Genes: POFUT4

82. (No26) (HMR_0925No26)
   5.4616e-08 prot_Q6UX72 [extracellular] + pmet_HMR_0925 [Golgi apparatus] => digalactosylceramide [Golgi apparatus] + H+ [Golgi apparatus] + UDP [Golgi apparatus]
   Genes: B3GNT9

83. (No1) (HMR_0921No1)
   ceramide pool [endoplasmic reticulum] + UDP-galactose [endoplasmic reticulum] + 0.015246 prot_Q16880 [extracellular] => D-galactosyl-N-acylsphingosine [endoplasmic reticulum] + H+ [endoplasmic reticulum] + UDP [endoplasmic reticulum]
   Genes: UGT8

84. (arm) (arm_HMR_0926)
   glucosylceramide pool + UDP-galactose => pmet_HMR_0926  (cytosol)
   Genes: GLT8D1 or B4GALT7 or PIGV or PIGB or POMGNT1 or B4GALT1 or UGGT2 or GALNT7 or B4GALT2 or B4GALT4 or STT3A or UGGT1 or PIGM or OGT or B4GALT5 or B4GALT3 or B3GALNT2 or POGLUT1 or STT3B or MGAT5B or B3GNT2 or POFUT3 or B4GALNT4 or ENSG00000189366 or POFUT4 or B3GNT9

85. (No1) (HMR_0926No1)
   5.4616e-08 prot_Q68CQ7 [extracellular] + pmet_HMR_0926 [cytosol] => H+ [cytosol] + LacCer pool [cytosol] + UDP [cytosol]
   Genes: GLT8D1

86. (No2) (HMR_0926No2)
   5.4616e-08 prot_Q9UBV7 [extracellular] + pmet_HMR_0926 [cytosol] => H+ [cytosol] + LacCer pool [cytosol] + UDP [cytosol]
   Genes: B4GALT7

87. (No3) (HMR_0926No3)
   5.4616e-08 prot_Q9NUD9 [extracellular] + pmet_HMR_0926 [cytosol] => H+ [cytosol] + LacCer pool [cytosol] + UDP [cytosol]
   Genes: PIGV

88. (No4) (HMR_0926No4)
   5.4616e-08 prot_Q92521 [extracellular] + pmet_HMR_0926 [cytosol] => H+ [cytosol] + LacCer pool [cytosol] + UDP [cytosol]
   Genes: PIGB

89. (No5) (HMR_0926No5)
   5.4616e-08 prot_Q8WZA1 [extracellular] + pmet_HMR_0926 [cytosol] => H+ [cytosol] + LacCer pool [cytosol] + UDP [cytosol]
   Genes: POMGNT1

90. (No6) (HMR_0926No6)
   5.4616e-08 prot_P15291 [extracellular] + pmet_HMR_0926 [cytosol] => H+ [cytosol] + LacCer pool [cytosol] + UDP [cytosol]
   Genes: B4GALT1

91. (No7) (HMR_0926No7)
   5.4616e-08 prot_Q9NYU1 [extracellular] + pmet_HMR_0926 [cytosol] => H+ [cytosol] + LacCer pool [cytosol] + UDP [cytosol]
   Genes: UGGT2

92. (No8) (HMR_0926No8)
   5.4616e-08 prot_Q86SF2 [extracellular] + pmet_HMR_0926 [cytosol] => H+ [cytosol] + LacCer pool [cytosol] + UDP [cytosol]
   Genes: GALNT7

93. (No9) (HMR_0926No9)
   5.4616e-08 prot_O60909 [extracellular] + pmet_HMR_0926 [cytosol] => H+ [cytosol] + LacCer pool [cytosol] + UDP [cytosol]
   Genes: B4GALT2

94. (No10) (HMR_0926No10)
   7.716e-05 prot_O60513 [extracellular] + pmet_HMR_0926 [cytosol] => H+ [cytosol] + LacCer pool [cytosol] + UDP [cytosol]
   Genes: B4GALT4

95. (No11) (HMR_0926No11)
   0.024172 prot_P46977 [extracellular] + pmet_HMR_0926 [cytosol] => H+ [cytosol] + LacCer pool [cytosol] + UDP [cytosol]
   Genes: STT3A

96. (No12) (HMR_0926No12)
   5.4616e-08 prot_Q9NYU2 [extracellular] + pmet_HMR_0926 [cytosol] => H+ [cytosol] + LacCer pool [cytosol] + UDP [cytosol]
   Genes: UGGT1

97. (No13) (HMR_0926No13)
   5.4616e-08 prot_Q9H3S5 [extracellular] + pmet_HMR_0926 [cytosol] => H+ [cytosol] + LacCer pool [cytosol] + UDP [cytosol]
   Genes: PIGM

98. (No14) (HMR_0926No14)
   0.00011201 prot_O15294 [extracellular] + pmet_HMR_0926 [cytosol] => H+ [cytosol] + LacCer pool [cytosol] + UDP [cytosol]
   Genes: OGT

99. (No15) (HMR_0926No15)
   5.4616e-08 prot_O43286 [extracellular] + pmet_HMR_0926 [cytosol] => H+ [cytosol] + LacCer pool [cytosol] + UDP [cytosol]
   Genes: B4GALT5

100. (No16) (HMR_0926No16)
   5.4616e-08 prot_O60512 [extracellular] + pmet_HMR_0926 [cytosol] => H+ [cytosol] + LacCer pool [cytosol] + UDP [cytosol]
   Genes: B4GALT3

101. (No17) (HMR_0926No17)
   5.4616e-08 prot_Q8NCR0 [extracellular] + pmet_HMR_0926 [cytosol] => H+ [cytosol] + LacCer pool [cytosol] + UDP [cytosol]
   Genes: B3GALNT2

102. (No18) (HMR_0926No18)
   0.0076523 prot_Q8NBL1 [extracellular] + pmet_HMR_0926 [cytosol] => H+ [cytosol] + LacCer pool [cytosol] + UDP [cytosol]
   Genes: POGLUT1

103. (No19) (HMR_0926No19)
   0.024172 prot_Q8TCJ2 [extracellular] + pmet_HMR_0926 [cytosol] => H+ [cytosol] + LacCer pool [cytosol] + UDP [cytosol]
   Genes: STT3B

104. (No20) (HMR_0926No20)
   1.3774e-06 prot_Q3V5L5 [extracellular] + pmet_HMR_0926 [cytosol] => H+ [cytosol] + LacCer pool [cytosol] + UDP [cytosol]
   Genes: MGAT5B

105. (No21) (HMR_0926No21)
   0.0015694 prot_Q9NY97 [extracellular] + pmet_HMR_0926 [cytosol] => H+ [cytosol] + LacCer pool [cytosol] + UDP [cytosol]
   Genes: B3GNT2

106. (No22) (HMR_0926No22)
   5.4616e-08 prot_Q6P4F1 [extracellular] + pmet_HMR_0926 [cytosol] => H+ [cytosol] + LacCer pool [cytosol] + UDP [cytosol]
   Genes: POFUT3

107. (No23) (HMR_0926No23)
   5.4616e-08 prot_Q76KP1 [extracellular] + pmet_HMR_0926 [cytosol] => H+ [cytosol] + LacCer pool [cytosol] + UDP [cytosol]
   Genes: B4GALNT4

108. (No24) (HMR_0926No24)
   5.4616e-08 prot_Q6GMV1 [extracellular] + pmet_HMR_0926 [cytosol] => H+ [cytosol] + LacCer pool [cytosol] + UDP [cytosol]
   Genes: ENSG00000189366

109. (No25) (HMR_0926No25)
   5.4616e-08 prot_Q495W5 [extracellular] + pmet_HMR_0926 [cytosol] => H+ [cytosol] + LacCer pool [cytosol] + UDP [cytosol]
   Genes: POFUT4

110. (No26) (HMR_0926No26)
   5.4616e-08 prot_Q6UX72 [extracellular] + pmet_HMR_0926 [cytosol] => H+ [cytosol] + LacCer pool [cytosol] + UDP [cytosol]
   Genes: B3GNT9

111. (No1) (HMR_0790No1)
   H2O [lysosome] + sulfatide [lysosome] + 1.6534e-05 prot_P15289 [extracellular] => D-galactosyl-N-acylsphingosine [lysosome] + H+ [lysosome] + sulfate [lysosome]
   Genes: ARSA

112. (No1) (HMR_0792No1)
   D-galactosyl-N-acylsphingosine [lysosome] + PAPS [lysosome] + 0.0002572 prot_Q99999 [extracellular] => H+ [lysosome] + PAP [lysosome] + sulfatide [lysosome]
   Genes: GAL3ST1